One subsystem of filtered-Reactions.tbl (DriesClose/Validation-PaRMMoSaHN), a genome-scale metabolic model of an organism or community that the file does not name: 20 reactions and 7 genes.

reaction | equation | compartment | EC | gene rule | PMID
2-phospho-D-glycerate hydro-lyase (phosphoenolpyruvate-forming) | 2-Phospho-D-glycerate ⇌ H2O + Phosphoenolpyruvate | cytosol | 4.2.1.11 | BCPNCO_03815 | -
ATP:pyruvate 2-O-phosphotransferase | H+ + ADP + Phosphoenolpyruvate → Pyruvate + ATP | cytosol | 2.7.1.40 | BCPNCO_02830 or BCPNCO_05470 | -
GTP:pyruvate 2-O-phosphotransferase | H+ + Phosphoenolpyruvate + GDP → Pyruvate + GTP | cytosol | 2.7.1.40 | BCPNCO_02830 or BCPNCO_05470 | -
CTP:pyruvate 2-O-phosphotransferase | H+ + Phosphoenolpyruvate + CDP → Pyruvate + CTP | cytosol | 2.7.1.40 | BCPNCO_02830 or BCPNCO_05470 | -
UTP:pyruvate 2-O-phosphotransferase | H+ + UDP + Phosphoenolpyruvate → Pyruvate + UTP | cytosol | 2.7.1.40 | BCPNCO_02830 or BCPNCO_05470 | -
ITP:pyruvate 2-O-phosphotransferase | H+ + Phosphoenolpyruvate + IDP → Pyruvate + ITP | cytosol | 2.7.1.40 | BCPNCO_02830 or BCPNCO_05470 | -
dATP:pyruvate 2-O-phosphotransferase | H+ + Phosphoenolpyruvate + dADP → Pyruvate + dATP | cytosol | 2.7.1.40 | BCPNCO_02830 or BCPNCO_05470 | -
dGTP:pyruvate 2-O-phosphotransferase | H+ + Phosphoenolpyruvate + dGDP → Pyruvate + dGTP | cytosol | 2.7.1.40 | BCPNCO_02830 or BCPNCO_05470 | -
NTP:pyruvate O2-phosphotransferase | H+ + Phosphoenolpyruvate + NDP → Pyruvate + NTP | cytosol | 2.7.1.40 | BCPNCO_02830 or BCPNCO_05470 | -
D-glucose-6-phosphate aldose-ketose-isomerase | D-glucose-6-phosphate ⇌ D-fructose-6-phosphate | cytosol | 5.3.1.9 | BCPNCO_13750 | -
beta-D-Glucose 6-phosphate ketol-isomerase | beta-D-Glucose 6-phosphate ⇌ D-fructose-6-phosphate | cytosol | 5.3.1.9 | BCPNCO_13750 | -
D-fructose-1,6-bisphosphate D-glyceraldehyde-3-phosphate-lyase (glycerone-phosphate-forming) | D-fructose-1,6-bisphosphate ⇌ Glycerone-phosphate + Glyceraldehyde3-phosphate | cytosol | 4.1.2.13, 4.1.2.7 | BCPNCO_04390 | -
D-glyceraldehyde-3-phosphate aldose-ketose-isomerase | Glyceraldehyde3-phosphate ⇌ Glycerone-phosphate | cytosol | 5.3.1.1 | BCPNCO_03805 | -
Sedoheptulose 1,7-bisphosphate D-glyceraldehyde-3-phosphate-lyase | Sedoheptulose 1,7-bisphosphate ⇌ Glycerone-phosphate + D-Erythrose4-phosphate | cytosol | 4.1.2.13, 4.1.2.7 | BCPNCO_04390 | -
D-Fructose 1-phosphate D-glyceraldehyde-3-phosphate-lyase | D-fructose-1-phosphate ⇌ Glycerone-phosphate + D-Glyceraldehyde | cytosol | 4.1.2.13, 4.1.2.7 | BCPNCO_04390 | -
beta-D-fructose-1,6-bisphosphate D-glyceraldehyde-3-phosphate-lyase (glycerone-phosphate-forming) | 1,6-di-O-phosphonato-beta-D-fructofuranose ⇌ Glycerone-phosphate + Glyceraldehyde3-phosphate | cytosol | 4.1.2.13, 4.1.2.7 | BCPNCO_04390 | -
2-Phospho-D-glycerate 2,3-phosphomutase | 2-Phospho-D-glycerate ⇌ 3-Phosphoglycerate | cytosol | 5.4.2.12 | BCPNCO_03810 | -
alpha-D-Glucose 6-phosphate ketol-isomerase | D-glucose-6-phosphate ⇌ beta-D-Glucose 6-phosphate | cytosol | 5.3.1.9 | BCPNCO_13750 | -
3-Phospho-D-erythronate hydro-lyase | 3-Phospho-D-erythronate ⇌ H2O + Phosphoenol-4-deoxy-3-tetrulosonate | cytosol | 4.2.1.11 | BCPNCO_03815 | -
alpha-D-Glucose 6-phosphate ketol-isomerase | 6-O-phosphonato-alpha-D-glucopyranose ⇌ 6-O-phosphonato-beta-D-fructofuranose | cytosol | 5.3.1.9 | BCPNCO_13750 | -

Genes: BCPNCO_02830, BCPNCO_05470, BCPNCO_03815, BCPNCO_13750, BCPNCO_03805, BCPNCO_04390, BCPNCO_03810

Subsystem: glycolysis V (Pyrococcus)